Valine, leucine, and isoleucine metabolism in Enterococcus faecium UAA910
Subsystem of AGORA2 Enterococcus faecium UAA910, a genome-scale metabolic model of Enterococcus faecium UAA910, version 2.01. It holds 7 reactions and 4 genes.

reaction | equation | compartment | EC | gene rule | PMID
pyruvatethiamin diphosphate acetaldehydetransferase | proton + Pyruvate + Thiamine diphosphate => Carbon dioxide + Hydroxy ethyl Thiamin diphosphate | cytosol | 2.2.1.6 | SMO_RS09390 or (SMO_RS14265 and SMO_RS14270) | -
Isoleucine Transaminase | 2-Oxoglutarate + L-isoleucine <=> 3-methyl-2-oxopentanoate + L-glutamate | cytosol | 2.6.1.42 | 1157477.3.895_18.peg | -
2-oxoisovalerate dehydrogenase (acylating; 3-methyl-2-oxopentanoate) | 3-methyl-2-oxopentanoate + Coenzyme A + Nicotinamide adenine dinucleotide => 2-methylbutanoyl-CoA(4-) + Carbon dioxide + Nicotinamide adenine dinucleotide - reduced | cytosol | 1.2.1.25 | - | -
Leucine Transaminase | 2-Oxoglutarate + L-leucine <=> 4-methyl-2-oxopentanoate + L-glutamate | cytosol | 2.6.1.42, 2.6.1.6, 2.6.1.67 | 1157477.3.895_18.peg | -
2-oxoisovalerate dehydrogenase (acylating; 4-methyl-2-oxopentaoate) | 4-methyl-2-oxopentanoate + Coenzyme A + Nicotinamide adenine dinucleotide <=> Carbon dioxide + Isovaleryl-CoA + Nicotinamide adenine dinucleotide - reduced | cytosol | 1.2.1.25 | - | -
Valine Transaminase | 2-Oxoglutarate + L-valine <=> 3-methyl-2-oxobutanoate + L-glutamate | cytosol | 2.6.1.42, 2.6.1.6 | 1157477.3.895_18.peg | -
Lipoamide synthase | S-Acetyldihydrolipoamide + Thiamine diphosphate => Hydroxy ethyl Thiamin diphosphate + lipoamide | cytosol | 1.2.4.1 | SMO_RS14270 and SMO_RS14265 | -

Genes: SMO_RS09390, SMO_RS14265, SMO_RS14270, 1157477.3.895_18.peg